Reactions with no subsystem in Pseudomonas aeruginosa (part 2 of 3)
Subsystem of Pseudomonas_aeruginosa_X9820_SEED_model (liaochen1988/Source_code_for_Pseudomonas_Metabolomics_Paper), a genome-scale metabolic model of Pseudomonas aeruginosa. It holds 425 reactions and 312 genes.

reaction | equation | compartment | EC | gene rule | PMID
rxn08557_c0: glycerol-3-phosphate dehydrogenase (menaquinone-8) | Glycerol-3-phosphate + Menaquinone 8 -> Glycerone-phosphate + Menaquinol 8 | cytosol_0 | 1.1.99.5 | fig|287.6627.peg.1404 or fig|287.6627.peg.1973 | -
rxn08527_c0: fumarate reductase | Fumarate + Menaquinol 8 <-> Succinate + Menaquinone 8 | cytosol_0 | 1.3.99.1 | fig|287.6627.peg.3681 or (fig|287.6627.peg.3683 and fig|287.6627.peg.3682 and unknown genes or (fig|287.6627.peg.3680 and fig|287.6627.peg.3681) | -
rxn08528_c0: fumarate reductase | Fumarate + 2-Demethylmenaquinol 8 <-> Succinate + 2-Demethylmenaquinone 8 | cytosol_0 | 1.3.99.1 | fig|287.6627.peg.3681 or unknown genes and fig|287.6627.peg.3682 and unknown gene and fig|287.6627.peg.3683) or (fig|287.6627.peg.3681 and fig|287.6627.peg.3680) | -
rxn08976_c0: quinone reductase | NADH + H+ + 2-Demethylmenaquinone 8 -> NAD + 2-Demethylmenaquinol 8 | cytosol_0 | 1.6.5.2, 1.6.5.3 | fig|287.6627.peg.4913 or fig|287.6627.peg.2349 | -
rxn08657_c0: Glycolate oxidase | Glycolate + 2-Demethylmenaquinone 8 -> Glyoxalate + 2-Demethylmenaquinol 8 | cytosol_0 | - | fig|287.6627.peg.5781 and fig|287.6627.peg.5782 and fig|287.6627.peg.5783 | -
rxn05734_c0: aldehyde dehydrogenase (glyoxylate, NAD) | H2O + NAD + Glyoxalate <-> NADH + 2 H+ + Oxalate | cytosol_0 | - | fig|287.6627.peg.3113 or fig|287.6627.peg.773 or fig|287.6627.peg.226 or fig|287.6627.peg.5738 or fig|287.6627.peg.3255 or fig|287.6627.peg.380 or fig|287.6627.peg.951 | -
rxn08655_c0: Glycolate oxidase | Glycolate + Ubiquinone-8 <-> Glyoxalate + Ubiquinol-8 | cytosol_0 | - | fig|287.6627.peg.5781 and fig|287.6627.peg.5782 and fig|287.6627.peg.5783 | -
rxn10094_c0: S-adenosylmethione:2-demethylmenaquinone methyltransferase | 2-Demethylmenaquinone 8 + S-Adenosyl-L-methionine -> Menaquinone 8 + H+ + S-Adenosyl-homocysteine | cytosol_0 | - | unknown gene | -
rxn06570_c0: S-Adenosyl-L-methionine:calmodulin-L-lysine N6-methyltransferase | S-Adenosyl-L-methionine + Calmodulin L-lysine <-> S-Adenosyl-homocysteine + H+ + Calmodulin N6-methyl-L-lysine | cytosol_0 | 2.1.1.60 | fig|287.6627.peg.1825 | -
rxn04016_c0: S adenosyl L methionine E prop 1 ene 1 2 3 tricarboxylate 2 O methyltransferase | S-Adenosyl-L-methionine + trans-Aconitate <-> S-Adenosyl-homocysteine + (E)-3-(Methoxycarbonyl)pent-2-enedioate | cytosol_0 | 2.1.1.144 | fig|287.6627.peg.2545 | -
rxn08971_c0: NADH dehydrogenase (menaquinone-8 & 0 protons) | NADH + H+ + Menaquinone 8 -> NAD + Menaquinol 8 | cytosol_0 | 1.6.5.3 | fig|287.6627.peg.2349 or fig|287.6627.peg.4913 | -
rxn08901_c0: Malate dehydrogenase (menaquinone 8 as acceptor) | L-Malate + Menaquinone 8 -> Oxaloacetate + Menaquinol 8 | cytosol_0 | 1.1.99.16 | fig|287.6627.peg.5025 or fig|287.6627.peg.1521 | -
rxn08793_c0: L-Lactate dehydrogenase (menaquinone) | L-Lactate + Menaquinone 8 -> Pyruvate + Menaquinol 8 | cytosol_0 | 1.1.2.3 | fig|287.6627.peg.2744 or fig|287.6627.peg.5177 | -
rxn02185_c0: 2-Acetolactate pyruvate-lyase (carboxylating) | TPP + ALCTT <-> Pyruvate + 2-Hydroxyethyl-ThPP | cytosol_0 | 2.2.1.6 | fig|287.6627.peg.5096 and fig|287.6627.peg.5097 | -
rxn03194_c0: (S)-2-Aceto-2-hydroxybutanoate pyruvate-lyase (carboxylating) | 2-Oxobutyrate + 2-Hydroxyethyl-ThPP <-> TPP + 2-Aceto-2-hydroxybutanoate | cytosol_0 | 2.2.1.6 | fig|287.6627.peg.5097 and fig|287.6627.peg.5096 | -
rxn08656_c0: Glycolate oxidase | Glycolate + Menaquinone 8 -> Glyoxalate + Menaquinol 8 | cytosol_0 | - | fig|287.6627.peg.5782 and fig|287.6627.peg.5781 and fig|287.6627.peg.5783 | -
rxn08820_c0: Lysophospholipase L2 (2-acylglycerophosphotidate, n-C16:0) | H2O + 2-hexadecanoyl-sn-glycerol 3-phosphate <-> 2 H+ + Glycerol-3-phosphate + Palmitate | cytosol_0 | 3.1.1.5 | fig|287.6627.peg.1683 or fig|287.6627.peg.319 | -
rxn08547_c0: glycerol-3-phosphate acyltransferase (C14:0) | Glycerol-3-phosphate + Myristoyl-ACP -> ACP + 1-tetradecanoyl-sn-glycerol 3-phosphate | cytosol_0 | 2.3.1.15 | fig|287.6627.peg.1314 | -
rxn10212_c0: myristoyl-1-acylglycerol-3-phosphate O-acyltransferase | H+ + Myristoyl-CoA + 1-tetradecanoyl-sn-glycerol 3-phosphate -> CoA + 1,2-ditetradecanoyl-sn-glycerol 3-phosphate | cytosol_0 | 2.3.1.51 | fig|287.6627.peg.372 | -
rxn08307_c0: CDP-diacylglycerol synthetase (n-C14:0) | CTP + 1,2-ditetradecanoyl-sn-glycerol 3-phosphate <-> PPi + H+ + CDP-1,2-ditetradecanoylglycerol | cytosol_0 | 2.7.7.41 | fig|287.6627.peg.2576 or fig|287.6627.peg.1336 | -
rxn09206_c0: Phosphatidylserine syntase (n-C14:0) | L-Serine + CDP-1,2-ditetradecanoylglycerol -> CMP + 2 H+ + phosphatidylserine ditetradecanoyl | cytosol_0 | 2.7.8.8 | fig|287.6627.peg.5094 | -
rxn09198_c0: Phosphatidylserine decarboxylase (n-C14:0) | 2 H+ + phosphatidylserine ditetradecanoyl <-> CO2 + phosphatidylethanolamine ditetradecanoyl | cytosol_0 | 4.1.1.65 | fig|287.6627.peg.5367 | -
rxn09109_c0: Phosphatidylglycerol synthase (n-C14:0) | Glycerol-3-phosphate + CDP-1,2-ditetradecanoylglycerol <-> CMP + Phosphatidylglycerophosphate ditetradecanoyl | cytosol_0 | 2.7.8.5 | fig|287.6627.peg.2524 | -
rxn09102_c0: phosphatidylglycerol phosphate phosphatase (n-C14:0) | H2O + Phosphatidylglycerophosphate ditetradecanoyl -> Phosphate + H+ + Phosphatidylglycerol ditetradecanoyl | cytosol_0 | 3.1.3.27 | fig|287.6627.peg.922 | -
rxn08295_c0: diacylglycerol kinase (n-C14:0) | ATP + 1,2-Diacyl-sn-glycerol ditetradecanoyl <-> ADP + 1,2-ditetradecanoyl-sn-glycerol 3-phosphate | cytosol_0 | 2.7.1.107 | fig|287.6627.peg.1384 | -
rxn08797_c0: Lysophospholipase L1 (2-acylglycerophosphotidate, n-C14:0) (periplasm) | H2O + 1-tetradecanoyl-sn-glycerol 3-phosphate <-> H+ + Glycerol-3-phosphate + Myristic acid | cytosol_0 | 3.1.1.5 | fig|287.6627.peg.319 or fig|287.6627.peg.1683 | -
rxn08552_c0: glycerol-3-phosphate acyltransferase (C18:1) | 2 H+ + Glycerol-3-phosphate + Octadecenoyl-ACP -> ACP + 1-octadec-11-enoyl-sn-glycerol 3-phosphate | cytosol_0 | 2.3.1.15 | fig|287.6627.peg.1314 | -
rxn08089_c0: 1-octadec-7-enoyl-sn-glycerol 3-phosphate O-acyltransferase (n-C18:1) | H+ + Octadecenoyl-ACP + 1-octadec-11-enoyl-sn-glycerol 3-phosphate -> ACP + 1,2-dioctadec-11-enoyl-sn-glycerol 3-phosphate | cytosol_0 | 2.3.1.51 | fig|287.6627.peg.372 | -
rxn08300_c0: diacylglycerol kinase (n-C18:1) | ATP + 1,2-Diacyl-sn-glycerol dioctadec-11-enoyl <-> ADP + 1,2-dioctadec-11-enoyl-sn-glycerol 3-phosphate | cytosol_0 | 2.7.1.107 | fig|287.6627.peg.1384 | -
rxn08312_c0: CDP-diacylglycerol synthetase (n-C18:1) | CTP + 1,2-dioctadec-11-enoyl-sn-glycerol 3-phosphate <-> PPi + H+ + CDP-1,2-dioctadec-11-enoylglycerol | cytosol_0 | 2.7.7.41 | fig|287.6627.peg.2576 or fig|287.6627.peg.1336 | -
rxn09211_c0: Phosphatidylserine syntase (n-C18:1) | L-Serine + CDP-1,2-dioctadec-11-enoylglycerol -> CMP + 2 H+ + phosphatidylserine dioctadec-11-enoyl | cytosol_0 | 2.7.8.8 | fig|287.6627.peg.5094 | -
rxn09203_c0: Phosphatidylserine decarboxylase (n-C18:1) | 2 H+ + phosphatidylserine dioctadec-11-enoyl <-> CO2 + phosphatidylethanolamine dioctadec-11-enoyl | cytosol_0 | 4.1.1.65 | fig|287.6627.peg.5367 | -
rxn09110_c0: Phosphatidylglycerol synthase (n-C14:1) | Glycerol-3-phosphate + CDP-1,2-ditetradec-7-enoylglycerol <-> CMP + Phosphatidylglycerophosphate ditetradec-7-enoyl | cytosol_0 | 2.7.8.5 | fig|287.6627.peg.2524 | -
rxn09103_c0: phosphatidylglycerol phosphate phosphatase (n-C14:1) | H2O + Phosphatidylglycerophosphate ditetradec-7-enoyl -> Phosphate + H+ + Phosphatidylglycerol ditetradec-7-enoyl | cytosol_0 | 3.1.3.27 | fig|287.6627.peg.922 | -
rxn08818_c0: Lysophospholipase L2 (2-acylglycerophosphotidate, n-C14:0) | H2O + 2-tetradecanoyl-sn-glycerol 3-phosphate <-> 2 H+ + Glycerol-3-phosphate + Myristic acid | cytosol_0 | 3.1.1.5 | fig|287.6627.peg.319 or fig|287.6627.peg.1683 | -
rxn08548_c0: glycerol-3-phosphate acyltransferase (C14:1) | 2 H+ + Glycerol-3-phosphate + Tetradecenoyl-ACP -> ACP + 1-tetradec-7-enoyl-sn-glycerol 3-phosphate | cytosol_0 | 2.3.1.15 | fig|287.6627.peg.1314 | -
rxn08798_c0: Lysophospholipase L1 (2-acylglycerophosphotidate, n-C14:1) (periplasm) | H2O + 1-tetradec-7-enoyl-sn-glycerol 3-phosphate -> 2 H+ + Glycerol-3-phosphate + tetradecenoate | cytosol_0 | 3.1.1.5 | fig|287.6627.peg.319 or fig|287.6627.peg.1683 | -
rxn10202_c0: glycerol 3 phosphate acyl coa acyltransferase 16 0 | H+ + Glycerol-3-phosphate + Palmitoyl-CoA -> CoA + 1-hexadecanoyl-sn-glycerol 3-phosphate | cytosol_0 | 2.3.1.15 | fig|287.6627.peg.1314 | -
rxn08086_c0: 1-hexadecanoyl-sn-glycerol 3-phosphate O-acyltransferase (n-C16:0) | H+ + Palmitoyl-ACP + 1-hexadecanoyl-sn-glycerol 3-phosphate -> ACP + 1,2-dihexadecanoyl-sn-glycerol 3-phosphate | cytosol_0 | 2.3.1.51 | fig|287.6627.peg.372 | -
rxn08297_c0: diacylglycerol kinase (n-C16:0) | ATP + 1,2-Diacyl-sn-glycerol dihexadecanoyl <-> ADP + 1,2-dihexadecanoyl-sn-glycerol 3-phosphate | cytosol_0 | 2.7.1.107 | fig|287.6627.peg.1384 | -
rxn08309_c0: CDP-diacylglycerol synthetase (n-C16:0) | CTP + 1,2-dihexadecanoyl-sn-glycerol 3-phosphate <-> PPi + H+ + CDP-1,2-dihexadecanoylglycerol | cytosol_0 | 2.7.7.41 | fig|287.6627.peg.2576 or fig|287.6627.peg.1336 | -
rxn09208_c0: Phosphatidylserine syntase (n-C16:0) | L-Serine + CDP-1,2-dihexadecanoylglycerol -> CMP + 2 H+ + phosphatidylserine dihexadecanoyl | cytosol_0 | 2.7.8.8 | fig|287.6627.peg.5094 | -
rxn09200_c0: Phosphatidylserine decarboxylase (n-C16:0) | 2 H+ + phosphatidylserine dihexadecanoyl <-> CO2 + phosphatidylethanolamine dihexadecanoyl | cytosol_0 | 4.1.1.65 | fig|287.6627.peg.5367 | -
rxn10211_c0: palmitoyl-1-acylglycerol-3-phosphate O-acyltransferase | Palmitoyl-CoA + 1-hexadecanoyl-sn-glycerol 3-phosphate -> CoA + 1,2-dihexadecanoyl-sn-glycerol 3-phosphate | cytosol_0 | 2.3.1.51 | fig|287.6627.peg.372 | -
rxn08550_c0: glycerol-3-phosphate acyltransferase (C16:1) | 2 H+ + Glycerol-3-phosphate + Hexadecenoyl-ACP -> ACP + 1-hexadec-9-enoyl-sn-glycerol 3-phosphate | cytosol_0 | 2.3.1.15 | fig|287.6627.peg.1314 | -
rxn08087_c0: 1-hexadec-7-enoyl-sn-glycerol 3-phosphate O-acyltransferase (n-C16:1) | H+ + Hexadecenoyl-ACP + 1-hexadec-9-enoyl-sn-glycerol 3-phosphate -> ACP + 1,2-dihexadec-9-enoyl-sn-glycerol 3-phosphate | cytosol_0 | 2.3.1.51 | fig|287.6627.peg.372 | -
rxn08310_c0: CDP-diacylglycerol synthetase (n-C16:1) | CTP + 1,2-dihexadec-9-enoyl-sn-glycerol 3-phosphate <-> PPi + H+ + CDP-1,2-dihexadec-9-enoylglycerol | cytosol_0 | 2.7.7.41 | fig|287.6627.peg.1336 or fig|287.6627.peg.2576 | -
rxn09209_c0: Phosphatidylserine syntase (n-C16:1) | L-Serine + CDP-1,2-dihexadec-9-enoylglycerol -> CMP + 2 H+ + phosphatidylserine dihexadec-9-enoyl | cytosol_0 | 2.7.8.8 | fig|287.6627.peg.5094 | -
rxn09201_c0: Phosphatidylserine decarboxylase (n-C16:1) | 2 H+ + phosphatidylserine dihexadec-9-enoyl <-> CO2 + phosphatidylethanolamine dihexadec-9enoyl | cytosol_0 | 4.1.1.65 | fig|287.6627.peg.5367 | -
rxn09112_c0: Phosphatidylglycerol synthase (n-C16:1) | Glycerol-3-phosphate + CDP-1,2-dihexadec-9-enoylglycerol <-> CMP + Phosphatidylglycerophosphate dihexadec-9-enoyl | cytosol_0 | 2.7.8.5 | fig|287.6627.peg.2524 | -
rxn09105_c0: phosphatidylglycerol phosphate phosphatase (n-C16:1) | H2O + Phosphatidylglycerophosphate dihexadec-9-enoyl -> Phosphate + H+ + Phosphatidylglycerol dihexadec-9-enoyl | cytosol_0 | 3.1.3.27 | fig|287.6627.peg.922 | -
rxn08298_c0: diacylglycerol kinase (n-C16:1) | ATP + 1,2-Diacyl-sn-glycerol dihexadec-9-enoyl <-> ADP + 1,2-dihexadec-9-enoyl-sn-glycerol 3-phosphate | cytosol_0 | 2.7.1.107 | fig|287.6627.peg.1384 | -
rxn08800_c0: Lysophospholipase L1 (2-acylglycerophosphotidate, n-C16:1) (periplasm) | H2O + 1-hexadec-9-enoyl-sn-glycerol 3-phosphate <-> 2 H+ + Glycerol-3-phosphate + hexadecenoate | cytosol_0 | 3.1.1.5 | fig|287.6627.peg.319 or fig|287.6627.peg.1683 | -
rxn08549_c0: glycerol-3-phosphate acyltransferase (C16:0) | 2 H+ + Glycerol-3-phosphate + Palmitoyl-ACP -> ACP + 1-hexadecanoyl-sn-glycerol 3-phosphate | cytosol_0 | 2.3.1.15 | fig|287.6627.peg.1314 | -
rxn08807_c0: Lysophospholipase L1 (2-acylglycerophosphoethanolamine, n-C16:1) (periplasm) | H2O + 1-Acyl-sn-glycero-3-phosphoethanolamine hexadec-9-enoyl <-> H+ + Glycerophosphoethanolamine + hexadecenoate | cytosol_0 | 3.1.1.5 | fig|287.6627.peg.1683 or fig|287.6627.peg.319 | -
rxn08838_c0: Lysophospholipase L2 (2-acylglycerophosphoethanolamine, n-C12:0) | H2O + 2-Acyl-sn-glycero-3-phosphoethanolamine dodecanoyl <-> H+ + Glycerophosphoethanolamine + ddca | cytosol_0 | 3.1.1.5 | fig|287.6627.peg.1683 or fig|287.6627.peg.319 | -
rxn08809_c0: Lysophospholipase L1 (2-acylglycerophosphoethanolamine, n-C18:1) (periplasm) | H2O + L-2-Lysophosphatidylethanolamine <-> H+ + Glycerophosphoethanolamine + octadecenoate | cytosol_0 | 3.1.1.5 | fig|287.6627.peg.1683 or fig|287.6627.peg.319 | -
rxn08841_c0: Lysophospholipase L2 (2-acylglycerophosphoethanolamine, n-C16:0) | H2O + 2-Acyl-sn-glycero-3-phosphoethanolamine (n-C16:0) <-> H+ + Palmitate + Glycerophosphoethanolamine | cytosol_0 | 3.1.1.5 | fig|287.6627.peg.319 or fig|287.6627.peg.1683 | -
rxn08813_c0: Lysophospholipase L1 (2-acylglycerophosphoglycerol, n-C16:0) (periplasm) | H2O + 1-Acyl-sn-glycero-3-phosphoglycerol hexadecanoyl <-> H+ + Palmitate + Glycerophosphoglycerol | cytosol_0 | 3.1.1.5 | fig|287.6627.peg.319 or fig|287.6627.peg.1683 | -
rxn08848_c0: Lysophospholipase L2 (2-acylglycerophosphoglycerol, n-C16:0) | H2O + 2-Acyl-sn-glycero-3-phosphoglycerol hexadecanoyl <-> H+ + Palmitate + Glycerophosphoglycerol | cytosol_0 | 3.1.1.5 | fig|287.6627.peg.1683 or fig|287.6627.peg.319 | -
rxn08806_c0: Lysophospholipase L1 (2-acylglycerophosphoethanolamine, n-C16:0) (periplasm) | H2O + 1-Acyl-sn-glycero-3-phosphoethanolamine hexadecanoyl <-> H+ + Palmitate + Glycerophosphoethanolamine | cytosol_0 | 3.1.1.5 | fig|287.6627.peg.1683 or fig|287.6627.peg.319 | -
rxn08844_c0: Lysophospholipase L2 (2-acylglycerophosphoethanolamine, n-C18:1) | H2O + 2-Acyl-sn-glycero-3-phosphoethanolamine octadec-11-enoyl <-> H+ + Glycerophosphoethanolamine + octadecenoate | cytosol_0 | 3.1.1.5 | fig|287.6627.peg.1683 or fig|287.6627.peg.319 | -
rxn08839_c0: Lysophospholipase L2 (2-acylglycerophosphoethanolamine, n-C14:0) | H2O + 2-Acyl-sn-glycero-3-phosphoethanolamine tetradecanoyl <-> H+ + Glycerophosphoethanolamine + Myristic acid | cytosol_0 | 3.1.1.5 | fig|287.6627.peg.1683 or fig|287.6627.peg.319 | -
rxn08843_c0: Lysophospholipase L2 (2-acylglycerophosphoethanolamine, n-C18:0) | H2O + 2-Acyl-sn-glycero-3-phosphoethanolamine (n-C18:0) <-> H+ + Glycerophosphoethanolamine + ocdca | cytosol_0 | 3.1.1.5 | fig|287.6627.peg.1683 or fig|287.6627.peg.319 | -
rxn08804_c0: Lysophospholipase L1 (2-acylglycerophosphoethanolamine, n-C14:0) (periplasm) | H2O + 1-Acyl-sn-glycero-3-phosphoethanolamine tetradecanoyl <-> H+ + Glycerophosphoethanolamine + Myristic acid | cytosol_0 | 3.1.1.5 | fig|287.6627.peg.1683 or fig|287.6627.peg.319 | -
rxn08803_c0: Lysophospholipase L1 (2-acylglycerophosphoethanolamine, n-C12:0) (periplasm) | H2O + 1-Acyl-sn-glycero-3-phosphoethanolamine dodecanoyl <-> H+ + Glycerophosphoethanolamine + ddca | cytosol_0 | 3.1.1.5 | fig|287.6627.peg.319 or fig|287.6627.peg.1683 | -
rxn08805_c0: Lysophospholipase L1 (2-acylglycerophosphoethanolamine, n-C14:1) (periplasm) | H2O + 1-Acyl-sn-glycero-3-phosphoethanolamine tetradec-7-enoyl <-> H+ + Glycerophosphoethanolamine + tetradecenoate | cytosol_0 | 3.1.1.5 | fig|287.6627.peg.1683 or fig|287.6627.peg.319 | -
rxn08842_c0: Lysophospholipase L2 (2-acylglycerophosphoethanolamine, n-C16:1) | H2O + 2-Acyl-sn-glycero-3-phosphoethanolamine hexadec-9-enoyl <-> H+ + Glycerophosphoethanolamine + hexadecenoate | cytosol_0 | 3.1.1.5 | fig|287.6627.peg.1683 or fig|287.6627.peg.319 | -
rxn08814_c0: Lysophospholipase L1 (2-acylglycerophosphoglycerol, n-C16:1) (periplasm) | H2O + 1-Acyl-sn-glycero-3-phosphoglycerol hexadec-9-enoyl <-> H+ + Glycerophosphoglycerol + hexadecenoate | cytosol_0 | 3.1.1.5 | fig|287.6627.peg.319 or fig|287.6627.peg.1683 | -
rxn08669_c0: Glycerophosphodiester phosphodiesterase (Glycerophosphoglycerol) | H2O + Glycerophosphoglycerol -> H+ + Glycerol-3-phosphate + Glycerol | cytosol_0 | 3.1.4.46 | fig|287.6627.peg.5199 or fig|287.6627.peg.2010 | -
rxn08845_c0: Lysophospholipase L2 (2-acylglycerophosphoglycerol, n-C12:0) | H2O + 2-Acyl-sn-glycero-3-phosphoglycerol dodecanoyl <-> H+ + ddca + Glycerophosphoglycerol | cytosol_0 | 3.1.1.5 | fig|287.6627.peg.1683 or fig|287.6627.peg.319 | -
rxn08810_c0: Lysophospholipase L1 (2-acylglycerophosphoglycerol, n-C12:0) (periplasm) | H2O + 1-Acyl-sn-glycero-3-phosphoglycerol dodecanoyl <-> H+ + ddca + Glycerophosphoglycerol | cytosol_0 | 3.1.1.5 | fig|287.6627.peg.319 or fig|287.6627.peg.1683 | -
rxn08815_c0: Lysophospholipase L1 (2-acylglycerophosphoglycerol, n-C18:0) (periplasm) | H2O + 1-Acyl-sn-glycero-3-phosphoglycerol octadecanoyl <-> H+ + ocdca + Glycerophosphoglycerol | cytosol_0 | 3.1.1.5 | fig|287.6627.peg.319 or fig|287.6627.peg.1683 | -
rxn08850_c0: Lysophospholipase L2 (2-acylglycerophosphoglycerol, n-C18:0) | H2O + 2-Acyl-sn-glycero-3-phosphoglycerol octadecanoyl <-> H+ + ocdca + Glycerophosphoglycerol | cytosol_0 | 3.1.1.5 | fig|287.6627.peg.319 or fig|287.6627.peg.1683 | -
rxn08812_c0: Lysophospholipase L1 (2-acylglycerophosphoglycerol, n-C14:1) (periplasm) | H2O + 1-Acyl-sn-glycero-3-phosphoglycerol tetradec-7-enoyl <-> H+ + Glycerophosphoglycerol + tetradecenoate | cytosol_0 | 3.1.1.5 | fig|287.6627.peg.319 or fig|287.6627.peg.1683 | -
rxn08846_c0: Lysophospholipase L2 (2-acylglycerophosphoglycerol, n-C14:0) | H2O + 2-Acyl-sn-glycero-3-phosphoglycerol tetradecanoyl <-> H+ + Glycerophosphoglycerol + Myristic acid | cytosol_0 | 3.1.1.5 | fig|287.6627.peg.1683 or fig|287.6627.peg.319 | -
rxn08851_c0: Lysophospholipase L2 (2-acylglycerophosphoglycerol, n-C18:1) | H2O + 2-Acyl-sn-glycero-3-phosphoglycerol octadec-11-enoyl <-> H+ + Glycerophosphoglycerol + octadecenoate | cytosol_0 | 3.1.1.5 | fig|287.6627.peg.1683 or fig|287.6627.peg.319 | -
rxn08811_c0: Lysophospholipase L1 (2-acylglycerophosphoglycerol, n-C14:0) (periplasm) | H2O + 1-Acyl-sn-glycero-3-phosphoglycerol tetradecanoyl <-> H+ + Glycerophosphoglycerol + Myristic acid | cytosol_0 | 3.1.1.5 | fig|287.6627.peg.1683 or fig|287.6627.peg.319 | -
rxn08816_c0: Lysophospholipase L1 (2-acylglycerophosphoglycerol, n-C18:1) (periplasm) | H2O + 1-Acyl-sn-glycero-3-phosphoglycerol octadec-11-enoyl <-> H+ + Glycerophosphoglycerol + octadecenoate | cytosol_0 | 3.1.1.5 | fig|287.6627.peg.1683 or fig|287.6627.peg.319 | -
rxn08849_c0: Lysophospholipase L2 (2-acylglycerophosphoglycerol, n-C16:1) | H2O + 2-Acyl-sn-glycero-3-phosphoglycerol hexadec-9-enoyl <-> H+ + Glycerophosphoglycerol + hexadecenoate | cytosol_0 | 3.1.1.5 | fig|287.6627.peg.319 or fig|287.6627.peg.1683 | -
rxn09450_c0: fatty-acid--CoA ligase (hexadecenoate), peroxisomal | ATP + CoA + hexadecenoate -> PPi + AMP + Hexadecenoyl-CoA | cytosol_0 | - | fig|287.6627.peg.1684 or fig|287.6627.peg.1115 or fig|287.6627.peg.1685 or fig|287.6627.peg.3646 | -
rxn09448_c0: fatty-acid--CoA ligase (octadecenoate) | ATP + CoA + octadecenoate -> PPi + AMP + Octadecenoyl-CoA | cytosol_0 | - | fig|287.6627.peg.1684 or fig|287.6627.peg.1115 or fig|287.6627.peg.1685 or fig|287.6627.peg.3646 | -
rxn08085_c0: 1-tetradec-7-enoyl-sn-glycerol 3-phosphate O-acyltransferase (n-C14:1) | H+ + Tetradecenoyl-ACP + 1-tetradec-7-enoyl-sn-glycerol 3-phosphate -> ACP + 1,2-ditetradec-7-enoyl-sn-glycerol 3-phosphate | cytosol_0 | 2.3.1.51 | fig|287.6627.peg.372 | -
rxn08296_c0: diacylglycerol kinase (n-C14:1) | ATP + 1,2-Diacyl-sn-glycerol ditetradec-7-enoyl <-> ADP + 1,2-ditetradec-7-enoyl-sn-glycerol 3-phosphate | cytosol_0 | 2.7.1.107 | fig|287.6627.peg.1384 | -
rxn08308_c0: CDP-diacylglycerol synthetase (n-C14:1) | CTP + 1,2-ditetradec-7-enoyl-sn-glycerol 3-phosphate <-> PPi + H+ + CDP-1,2-ditetradec-7-enoylglycerol | cytosol_0 | 2.7.7.41 | fig|287.6627.peg.1336 or fig|287.6627.peg.2576 | -
rxn09207_c0: Phosphatidylserine syntase (n-C14:1) | L-Serine + CDP-1,2-ditetradec-7-enoylglycerol -> CMP + 2 H+ + phosphatidylserine ditetradec-7-enoyl | cytosol_0 | 2.7.8.8 | fig|287.6627.peg.5094 | -
rxn09199_c0: Phosphatidylserine decarboxylase (n-C14:1) | 2 H+ + phosphatidylserine ditetradec-7-enoyl <-> CO2 + phosphatidylethanolamine ditetradec-7-enoyl | cytosol_0 | 4.1.1.65 | fig|287.6627.peg.5367 | -
rxn08088_c0: 1-octadecanoyl-sn-glycerol 3-phosphate O-acyltransferase (n-C18:0) | 2 H+ + Octadecanoyl-ACP + 1-octadecanoyl-sn-glycerol 3-phosphate -> ACP + 1,2-dioctadecanoyl-sn-glycerol 3-phosphate | cytosol_0 | 2.3.1.51 | fig|287.6627.peg.372 | -
rxn05392_c0: 7-methyl-octanoyl-ACP:malonyl-[acyl-carrier-protein] C-acyltransferase (decarboxylating) | Malonyl-acyl-carrierprotein- + 7-methyl-octanoyl-ACP -> CO2 + ACP + 9-methyl-3-oxo-decanoyl-ACP | cytosol_0 | 2.3.1.0 | fig|287.6627.peg.1646 and (fig|287.6627.peg.3905 or fig|287.6627.peg.2037) | -
rxn05393_c0: 9-methyl-3-oxo-decanoyl-ACP:NADP+ oxidoreductase | NADPH + H+ + 9-methyl-3-oxo-decanoyl-ACP -> 9-methyl-3-hydroxy-decanoyl-ACP + NADP | cytosol_0 | 1.1.1.0 | unknown gene | -
rxn05394_c0: 9-methyl-3-hydroxy-decanoyl-ACP hydro-lyase | 9-methyl-3-hydroxy-decanoyl-ACP -> H2O + 9-methyl-trans-dec-2-enoyl-ACP | cytosol_0 | 4.2.1.0 | unknown gene | -
rxn05441_c0: 9-methyl-trans-dec-2-enoyl-ACP:NAD+ oxidoreductase (A-specific) | NADH + H+ + 9-methyl-trans-dec-2-enoyl-ACP -> NAD + 9-methyl-decanoyl-ACP | cytosol_0 | 1.3.1.0 | fig|287.6627.peg.3445 | -
rxn05396_c0: 9-methyl-decanoyl-ACP:malonyl-[acyl-carrier-protein] C-acyltransferase (decarboxylating) | Malonyl-acyl-carrierprotein- + 9-methyl-decanoyl-ACP -> CO2 + ACP + 11-methyl-3-oxo-dodecanoyl-ACP | cytosol_0 | 2.3.1.0 | fig|287.6627.peg.1646 and (fig|287.6627.peg.2037 or fig|287.6627.peg.3905) | -
rxn05397_c0: 11-methyl-3-oxo-dodecanoyl-ACP:NADP+ oxidoreductase | H+ + NADPH + 11-methyl-3-oxo-dodecanoyl-ACP -> NADP + 11-methyl-3-hydroxy-dodecanoyl-ACP | cytosol_0 | 1.1.1.0 | unknown gene | -
rxn05398_c0: 11-methyl-3-hydroxy-dodecanoyl-ACP hydro-lyase | 11-methyl-3-hydroxy-dodecanoyl-ACP -> 11-methyl-trans-dodec-2-enoyl-ACP + H2O | cytosol_0 | 4.2.1.0 | unknown gene | -
rxn05442_c0: 11-methyl-trans-dodec-2-enoyl-ACP:NAD+ oxidoreductase (A-specific) | NADH + H+ + 11-methyl-trans-dodec-2-enoyl-ACP -> NAD + 11-methyl-dodecanoyl-ACP | cytosol_0 | 1.3.1.0 | fig|287.6627.peg.3445 | -
rxn05400_c0: 11-methyl-dodecanoyl-ACP:malonyl-[acyl-carrier-protein] C-acyltransferase (decarboxylating) | Malonyl-acyl-carrierprotein- + 11-methyl-dodecanoyl-ACP -> CO2 + ACP + 13-methyl-3-oxo-tetra-decanoyl-ACP | cytosol_0 | 2.3.1.0 | fig|287.6627.peg.1646 and (fig|287.6627.peg.3905 or fig|287.6627.peg.2037) | -
rxn05401_c0: 13-methyl-3-oxo-tetra-decanoyl-ACP:NADP+ oxidoreductase | H+ + 13-methyl-3-oxo-tetra-decanoyl-ACP + NADPH -> 13-methyl-3-hydroxy-tetra-decanoyl-ACP + NADP | cytosol_0 | 1.1.1.0 | unknown gene | -
rxn05402_c0: 13-methyl-3-hydroxy-tetra-decanoyl-ACP hydro-lyase | 13-methyl-3-hydroxy-tetra-decanoyl-ACP -> H2O + 13-methyl-trans-tetra-dec-2-enoyl-ACP | cytosol_0 | 4.2.1.0 | unknown gene | -
rxn05443_c0: 13-methyl-trans-tetra-dec-2-enoyl-ACP:NAD+ oxidoreductase (A-specific) | NADH + H+ + 13-methyl-trans-tetra-dec-2-enoyl-ACP -> NAD + 13-methyl-tetra-decanoyl-ACP | cytosol_0 | 1.3.1.0 | fig|287.6627.peg.3445 | -
rxn05404_c0: 13-methyl-tetra-decanoyl-ACP:malonyl-[acyl-carrier-protein] C-acyltransferase (decarboxylating) | Malonyl-acyl-carrierprotein- + 13-methyl-tetra-decanoyl-ACP -> CO2 + ACP + 15-methyl-3-oxo-hexa-decanoyl-ACP | cytosol_0 | 2.3.1.0 | (fig|287.6627.peg.3905 or fig|287.6627.peg.2037) and fig|287.6627.peg.1646 | -
rxn05405_c0: 15-methyl-3-oxo-hexa-decanoyl-ACP:NADP+ oxidoreductase | H+ + 15-methyl-3-oxo-hexa-decanoyl-ACP + NADPH -> 15-methyl-3-hydroxy-hexa-decanoyl-ACP + NADP | cytosol_0 | 1.1.1.0 | unknown gene | -
rxn05406_c0: 15-methyl-3-hydroxy-hexa-decanoyl-ACP hydro-lyase | 15-methyl-3-hydroxy-hexa-decanoyl-ACP -> H2O + 15-methyl-trans-hexa-dec-2-enoyl-ACP | cytosol_0 | 4.2.1.0 | unknown gene | -
rxn05444_c0: 15-methyl-trans-hexa-dec-2-enoyl-ACP:NAD+ oxidoreductase (A-specific) | NADH + H+ + 15-methyl-trans-hexa-dec-2-enoyl-ACP -> NAD + 15-methyl-hexa-decanoyl-ACP | cytosol_0 | 1.3.1.0 | fig|287.6627.peg.3445 | -
rxn05367_c0: 6-methyl-octanoyl-ACP:malonyl-[acyl-carrier-protein] C-acyltransferase (decarboxylating) | Malonyl-acyl-carrierprotein- + 6-methyl-octanoyl-ACP -> CO2 + ACP + 8-methyl-3-oxo-decanoyl-ACP | cytosol_0 | 2.3.1.0 | fig|287.6627.peg.1646 and (fig|287.6627.peg.3905 or fig|287.6627.peg.2037) | -
rxn05368_c0: 8-methyl-3-oxo-decanoyl-ACP:NADP+ oxidoreductase | 8-methyl-3-oxo-decanoyl-ACP + NADPH + H+ -> 8-methyl-3-hydroxy-decanoyl-ACP + NADP | cytosol_0 | 1.1.1.0 | unknown gene | -
rxn05369_c0: 8-methyl-3-hydroxy-decanoyl-ACP hydro-lyase | 8-methyl-3-hydroxy-decanoyl-ACP -> H2O + 8-methyl-trans-dec-2-enoyl-ACP | cytosol_0 | 4.2.1.0 | unknown gene | -
rxn05435_c0: 8-methyl-trans-dec-2-enoyl-ACP:NAD+ oxidoreductase (A-specific) | NADH + H+ + 8-methyl-trans-dec-2-enoyl-ACP -> NAD + 8-methyl-decanoyl-ACP | cytosol_0 | 1.3.1.0 | fig|287.6627.peg.3445 | -
rxn05371_c0: 8-methyl-decanoyl-ACP:malonyl-[acyl-carrier-protein] C-acyltransferase (decarboxylating) | Malonyl-acyl-carrierprotein- + 8-methyl-decanoyl-ACP -> CO2 + ACP + 10-methyl-3-oxo-dodecanoyl-ACP | cytosol_0 | 2.3.1.0 | fig|287.6627.peg.1646 and (fig|287.6627.peg.3905 or fig|287.6627.peg.2037) | -
rxn05372_c0: 10-methyl-3-oxo-dodecanoyl-ACP:NADP+ oxidoreductase | 10-methyl-3-oxo-dodecanoyl-ACP + H+ + NADPH -> 10-methyl-3-hydroxy-dodecanoyl-ACP + NADP | cytosol_0 | 1.1.1.0 | unknown gene | -
rxn05373_c0: 10-methyl-3-hydroxy-dodecanoyl-ACP hydro-lyase | 10-methyl-3-hydroxy-dodecanoyl-ACP -> 10-methyl-trans-dodec-2-enoyl-ACP + H2O | cytosol_0 | 4.2.1.0 | unknown gene | -
rxn05436_c0: 10-methyl-trans-dodec-2-enoyl-ACP:NAD+ oxidoreductase (A-specific) | NADH + H+ + 10-methyl-trans-dodec-2-enoyl-ACP -> NAD + 10-methyl-dodecanoyl-ACP | cytosol_0 | 1.3.1.0 | fig|287.6627.peg.3445 | -
rxn05375_c0: 10-methyl-dodecanoyl-ACP:malonyl-[acyl-carrier-protein] C-acyltransferase (decarboxylating) | Malonyl-acyl-carrierprotein- + 10-methyl-dodecanoyl-ACP -> CO2 + ACP + 12-methyl-3-oxo-tetra-decanoyl-ACP | cytosol_0 | 2.3.1.0 | fig|287.6627.peg.1646 and (fig|287.6627.peg.3905 or fig|287.6627.peg.2037) | -
rxn05376_c0: 12-methyl-3-oxo-tetra-decanoyl-ACP:NADP+ oxidoreductase | H+ + NADPH + 12-methyl-3-oxo-tetra-decanoyl-ACP -> NADP + 12-methyl-3-hydroxy-tetra-decanoyl-ACP | cytosol_0 | 1.1.1.0 | unknown gene | -
rxn05377_c0: 12-methyl-3-hydroxy-tetra-decanoyl-ACP hydro-lyase | 12-methyl-3-hydroxy-tetra-decanoyl-ACP -> H2O + 12-methyl-trans-tetra-dec-2-enoyl-ACP | cytosol_0 | 4.2.1.0 | unknown gene | -
rxn05437_c0: 12-methyl-trans-tetra-dec-2-enoyl-ACP:NAD+ oxidoreductase (A-specific) | NADH + H+ + 12-methyl-trans-tetra-dec-2-enoyl-ACP -> NAD + 12-methyl-tetra-decanoyl-ACP | cytosol_0 | 1.3.1.0 | fig|287.6627.peg.3445 | -
rxn05379_c0: 12-methyl-tetra-decanoyl-ACP:malonyl-[acyl-carrier-protein] C-acyltransferase (decarboxylating) | Malonyl-acyl-carrierprotein- + 12-methyl-tetra-decanoyl-ACP -> CO2 + ACP + 14-methyl-3-oxo-hexa-decanoyl-ACP | cytosol_0 | 2.3.1.0 | (fig|287.6627.peg.3905 or fig|287.6627.peg.2037) and fig|287.6627.peg.1646 | -
rxn05380_c0: 14-methyl-3-oxo-hexa-decanoyl-ACP:NADP+ oxidoreductase | NADPH + H+ + 14-methyl-3-oxo-hexa-decanoyl-ACP -> 14-methyl-3-hydroxy-hexa-decanoyl-ACP + NADP | cytosol_0 | 1.1.1.0 | unknown gene | -
rxn05381_c0: 14-methyl-3-hydroxy-hexa-decanoyl-ACP hydro-lyase | 14-methyl-3-hydroxy-hexa-decanoyl-ACP -> 14-methyl-trans-hexa-dec-2-enoyl-ACP + H2O | cytosol_0 | 4.2.1.0 | unknown gene | -
rxn05438_c0: 14-methyl-trans-hexa-dec-2-enoyl-ACP:NAD+ oxidoreductase (A-specific) | NADH + H+ + 14-methyl-trans-hexa-dec-2-enoyl-ACP -> NAD + 14-methyl-hexa-decanoyl-ACP | cytosol_0 | 1.3.1.0 | fig|287.6627.peg.3445 | -
rxn05413_c0: 4-methyl-pentanoyl-ACP:malonyl-[acyl-carrier-protein] C-acyltransferase (decarboxylating) | Malonyl-acyl-carrierprotein- + 4-methyl-pentanoyl-ACP -> CO2 + ACP + 6-methyl-3-oxo-heptanoyl-ACP | cytosol_0 | 2.3.1.0 | fig|287.6627.peg.1646 and (fig|287.6627.peg.3905 or fig|287.6627.peg.2037) | -
rxn05417_c0: 6-methyl-heptanoyl-ACP:malonyl-[acyl-carrier-protein] C-acyltransferase (decarboxylating) | Malonyl-acyl-carrierprotein- + 6-methyl-heptanoyl-ACP -> CO2 + ACP + 8-methyl-3-oxo-nonanoyl-ACP | cytosol_0 | 2.3.1.0 | (fig|287.6627.peg.3905 or fig|287.6627.peg.2037) and fig|287.6627.peg.1646 | -
rxn05429_c0: 12-methyl-tridecanoyl-ACP:malonyl-[acyl-carrier-protein] C-acyltransferase (decarboxylating) | Malonyl-acyl-carrierprotein- + 12-methyl-tridecanoyl-ACP -> CO2 + ACP + 14-methyl-3-oxo-pentadecanoyl-ACP | cytosol_0 | 2.3.1.0 | (fig|287.6627.peg.2037 or fig|287.6627.peg.3905) and fig|287.6627.peg.1646 | -
rxn05388_c0: 5-methyl-hexanoyl-ACP:malonyl-[acyl-carrier-protein] C-acyltransferase (decarboxylating) | Malonyl-acyl-carrierprotein- + 5-methyl-hexanoyl-ACP -> CO2 + ACP + 7-methyl-3-oxo-octanoyl-ACP | cytosol_0 | 2.3.1.0 | fig|287.6627.peg.1646 and (fig|287.6627.peg.2037 or fig|287.6627.peg.3905) | -
rxn05389_c0: 7-methyl-3-oxo-octanoyl-ACP:NADP+ oxidoreductase | 7-methyl-3-oxo-octanoyl-ACP + H+ + NADPH -> NADP + 7-methyl-3-hydroxy-octanoyl-ACP | cytosol_0 | 1.1.1.0 | unknown gene | -
rxn05390_c0: 7-methyl-3-hydroxy-octanoyl-ACP hydro-lyase | 7-methyl-3-hydroxy-octanoyl-ACP -> H2O + 7-methyl-trans-oct-2-enoyl-ACP | cytosol_0 | 4.2.1.0 | unknown gene | -
rxn05440_c0: 7-methyl-trans-oct-2-enoyl-ACP:NAD+ oxidoreductase (A-specific) | NADH + H+ + 7-methyl-trans-oct-2-enoyl-ACP -> NAD + 7-methyl-octanoyl-ACP | cytosol_0 | 1.3.1.0 | fig|287.6627.peg.3445 | -
rxn05363_c0: 4-methyl-hexanoyl-ACP:malonyl-[acyl-carrier-protein] C-acyltransferase (decarboxylating) | Malonyl-acyl-carrierprotein- + 4-methyl-hexanoyl-ACP -> CO2 + ACP + 6-methyl-3-oxo-octanoyl-ACP | cytosol_0 | 2.3.1.0 | fig|287.6627.peg.1646 and (fig|287.6627.peg.2037 or fig|287.6627.peg.3905) | -
rxn05364_c0: 6-methyl-3-oxo-octanoyl-ACP:NADP+ oxidoreductase | H+ + 6-methyl-3-oxo-octanoyl-ACP + NADPH -> NADP + 6-methyl-3-hydroxy-octanoyl-ACP | cytosol_0 | 1.1.1.0 | unknown gene | -
rxn05365_c0: 6-methyl-3-hydroxy-octanoyl-ACP hydro-lyase | 6-methyl-3-hydroxy-octanoyl-ACP -> 6-methyl-trans-oct-2-enoyl-ACP + H2O | cytosol_0 | 4.2.1.0 | unknown gene | -
rxn05434_c0: 6-methyl-trans-oct-2-enoyl-ACP:NAD+ oxidoreductase (A-specific) | NADH + H+ + 6-methyl-trans-oct-2-enoyl-ACP -> NAD + 6-methyl-octanoyl-ACP | cytosol_0 | 1.3.1.0 | fig|287.6627.peg.3445 | -
rxn05460_c0: 3-Oxooctodecanoyl-ACP:malonyl-[acyl-carrier-protein] C-acyltransferase (decarboxylating) | hexadecanoyl-acp + Malonyl-acyl-carrierprotein- -> CO2 + ACP + 3-Oxooctodecanoyl-ACP | cytosol_0 | 2.3.1.0 | (fig|287.6627.peg.2037 or fig|287.6627.peg.3905) and fig|287.6627.peg.1646 | -
rxn05421_c0: 8-methyl-nonanoyl-ACP:malonyl-[acyl-carrier-protein] C-acyltransferase (decarboxylating) | Malonyl-acyl-carrierprotein- + 8-methyl-nonanoyl-ACP -> CO2 + ACP + 10-methyl-3-oxo-undecanoyl-ACP | cytosol_0 | 2.3.1.0 | fig|287.6627.peg.1646 and (fig|287.6627.peg.3905 or fig|287.6627.peg.2037) | -
rxn05425_c0: 10-methyl-undecanoyl-ACP:malonyl-[acyl-carrier-protein] C-acyltransferase (decarboxylating) | Malonyl-acyl-carrierprotein- + 10-methyl-undecanoyl-ACP -> CO2 + ACP + 12-methyl-3-oxo-tridecanoyl-ACP | cytosol_0 | 2.3.1.0 | (fig|287.6627.peg.2037 or fig|287.6627.peg.3905) and fig|287.6627.peg.1646 | -
rxn10954_c0: Fatty acid biosynthesis n C18 0 | 16 NADPH + 7 Malonyl-acyl-carrierprotein- + 15 H+ + Acetoacetyl-ACP -> 7 ACP + 16 NADP + 8 H2O + Octadecanoyl-ACP + 7 CO2 | cytosol_0 | - | unknown gene | -
rxn05385_c0: 5-methyl-3-oxo-hexanoyl-ACP:NADP+ oxidoreductase | NADPH + 5-methyl-3-oxo-hexanoyl-ACP + H+ -> 5-methyl-3-hydroxy-hexanoyl-ACP + NADP | cytosol_0 | 1.1.1.0 | unknown gene | -
rxn05386_c0: 5-methyl-3-hydroxy-hexanoyl-ACP hydro-lyase | 5-methyl-3-hydroxy-hexanoyl-ACP -> 5-methyl-trans-hex-2-enoyl-ACP + H2O | cytosol_0 | 4.2.1.0 | unknown gene | -
rxn05439_c0: 5-methyl-trans-hex-2-enoyl-ACP:NAD+ oxidoreductase (A-specific) | NADH + H+ + 5-methyl-trans-hex-2-enoyl-ACP -> NAD + 5-methyl-hexanoyl-ACP | cytosol_0 | 1.3.1.0 | fig|287.6627.peg.3445 | -